map01210 in an organism or community that the file does not name
Subsystem of Bacillota_E_sp_3 (MetabioinfomicsLab/Sanguineti_2025_code), a genome-scale metabolic model of an organism or community that the file does not name. It holds 7 reactions and 1 gene.

reaction | equation | compartment | EC | gene rule | PMID
rxn00260_c0: L-Aspartate:2-oxoglutarate aminotransferase | 2-Oxoglutarate + L-Aspartate ⇌ Oxaloacetate + L-Glutamate | cytosol | 2.6.1.1 | mca_mca_bin_173119_contig_78321_2739_1567 | -
rxn00493_c0: L-Phenylalanine:2-oxoglutarate aminotransferase | 2-Oxoglutarate + L-Phenylalanine ⇌ L-Glutamate + Phenylpyruvate | cytosol | 2.6.1.1 | mca_mca_bin_173119_contig_78321_2739_1567 | -
rxn00527_c0: L-Tyrosine:2-oxoglutarate aminotransferase | 2-Oxoglutarate + L-Tyrosine ⇌ L-Glutamate + p-hydroxyphenylpyruvate | cytosol | 2.6.1.1 | mca_mca_bin_173119_contig_78321_2739_1567 | -
rxn00647_c0: L-Cysteine:2-oxoglutarate aminotransferase | 2-Oxoglutarate + L-Cysteine ⇌ L-Glutamate + Mercaptopyruvate | cytosol | 2.6.1.1 | mca_mca_bin_173119_contig_78321_2739_1567 | -
rxn01757_c0: L-Cysteate:2-oxoglutarate aminotransferase | 2-Oxoglutarate + L-Cysteate ⇌ L-Glutamate + 3-Sulfopyruvate | cytosol | 2.6.1.1 | mca_mca_bin_173119_contig_78321_2739_1567 | -
rxn01906_c0: 3-Sulfino-L-alanine:2-oxoglutarate aminotransferase | 2-Oxoglutarate + 3-Sulfinoalanine ⇌ L-Glutamate + 3-Sulfinopyruvate | cytosol | 2.6.1.1 | mca_mca_bin_173119_contig_78321_2739_1567 | -
rxn15507_c0: L-erythro-4-Hydroxyglutamate:2-oxoglutarate aminotransferase | 2-Oxoglutarate + (2S,4R)-2-amino-4-hydroxypentanedioate ⇌ L-Glutamate + (2R)-2-hydroxy-4-oxopentanedioate | cytosol | 2.6.1.1 | mca_mca_bin_173119_contig_78321_2739_1567 | -